1382922.3 (emmamglass/PATHGENN): Riboflavin metabolism
Organism: Helicobacter pylori oki128
8 reactions and 6 genes.
The model file names no subsystems; reactions are grouped by the subsystem or pathway that their identifiers have in BiGG, VMH, KEGG or MetaCyc, so a group may be only a fragment of its pathway.
Gene identifiers with a prefix, such as hpyd:HPOKI128_03835, appear to be sequence matches in KEGG and can belong to other species.

1. GTP 7,8-8,9-dihydrolase (diphosphate-forming), EC 3.5.4.25
   3 H2O + GTP => 2,5-Diamino-6-(5'-phosphoribosylamino)-4-pyrimidineone + PPi + Formate + 3 H+  (cytosol)
   Genes: hpyd:HPOKI128_03835 or hpo:HMPREF4655_20796

2. 2,5-Diamino-6-hydroxy-4-(5-phosphoribosylamino)-pyrimidine 2-aminohydrolase, EC 3.5.4.26
   H2O + H+ + 2,5-Diamino-6-(5'-phosphoribosylamino)-4-pyrimidineone => 5-Amino-6--5-phosphoribosylaminouracil + NH3  (cytosol)
   Genes: hpyd:HPOKI128_06460

3. 5-Amino-6-(5-Phosphoribitylamino)Uracil:Nadp+ 1'-Oxidoreductase, EC 1.1.1.193
   5-Amino-6--5-phosphoribitylaminouracil + NADP <=> NADPH + H+ + 5-Amino-6--5-phosphoribosylaminouracil  (cytosol)
   Genes: hpyd:HPOKI128_06460

4. 3,4-Dihydroxy-2-butanone 4-phosphate synthase, EC 4.1.99.12
   D-Ribulose5-phosphate => Formate + H+ + 3-4-dihydroxy-2-butanone4-phosphate  (cytosol)
   Genes: hpo:HMPREF4655_20796

5. 5-amino-6-(D-ribitylamino)uracil butanedionetransferase, EC 2.5.1.78
   4--1-D-Ribitylamino-5-aminouracil + 3-4-dihydroxy-2-butanone4-phosphate => 6-7-Dimethyl-8--1-D-ribityllumazine + 2 H2O + Phosphate + H+  (cytosol)
   Genes: hpm:HPSJM_00010

6. 6,7-Dimethyl-8-(1-D-ribityl)lumazine:6,7-dimethyl-8-(1-D-ribityl), EC 2.5.1.9
   H+ + 2 6-7-Dimethyl-8--1-D-ribityllumazine => Riboflavin + 4--1-D-Ribitylamino-5-aminouracil  (cytosol)
   Genes: hpyd:HPOKI128_00075

7. ATP:riboflavin 5'-phosphotransferase, EC 2.7.1.26
   Riboflavin + ATP <=> FMN + ADP  (cytosol)
   Genes: heq:HPF32_0946

8. ATP:FMN adenylyltransferase, EC 2.7.7.2
   ATP + FMN => FAD + PPi  (cytosol)
   Genes: heq:HPF32_0946